# Carbon metabolism - Caballeronia cordobensis
KEGG pathway bue01200
Organism: Caballeronia cordobensis (Prokaryotes > Bacteria > Betaproteobacteria > Caballeronia)
Derived from the reference map by orthology, which does not show that the pathway is active here.
Class: Pathway map

Carbon metabolism is the most basic aspect of life. This map presents an overall view of central carbon metabolism, where the number of carbons is shown for each compound denoted by a circle, excluding a cofactor (CoA, CoM, THF, or THMPT) that is replaced by an asterisk. The map contains carbon utilization pathways of glycolysis (map00010), pentose phosphate pathway (map00030), and citrate cycle (map00020), and six known carbon fixation pathways (map00710 and map00720) as well as some pathways of methane metabolism (map00680). The six carbon fixation pathways are: (1) reductive pentose phosphate cycle (Calvin cycle) in plants and cyanobacteria that perform oxygenic photosynthesis, (2) reductive citrate cycle in photosynthetic green sulfur bacteria and some chemolithoautotrophs, (3) 3-hydroxypropionate bi-cycle in photosynthetic green nonsulfur bacteria, two variants of 4-hydroxybutyrate pathways in Crenarchaeota called (4) hydroxypropionate-hydroxybutyrate cycle and (5) dicarboxylate-hydroxybutyrate cycle, and (6) reductive acetyl-CoA pathway in methanogenic bacteria.

## Reductive pentose phosphate cycle (Calvin cycle) (module M00165, complete in this genome)
Step 1: CO2 + D-Ribulose 1,5-bisphosphate => 3-Phospho-D-glycerate. D-Ribulose 1,5-bisphosphate + CO2 + H2O <=> 2 3-Phospho-D-glycerate (R00024, EC 4.1.1.39). Catalysed by ribulose-bisphosphate carboxylase large chain: cbbL (BRPE67_BCDS01270); ribulose-bisphosphate carboxylase small chain: BRPE67_BCDS01280.
Step 2: 3-Phospho-D-glycerate <=> 3-Phospho-D-glyceroyl phosphate. ATP + 3-Phospho-D-glycerate <=> ADP + 3-Phospho-D-glyceroyl phosphate (R01512, EC 2.7.2.3). Catalysed by phosphoglycerate kinase: pgk (BRPE67_ACDS04610).
Step 3: 3-Phospho-D-glyceroyl phosphate <=> D-Glyceraldehyde 3-phosphate. D-Glyceraldehyde 3-phosphate + Orthophosphate + NAD+ <=> 3-Phospho-D-glyceroyl phosphate + NADH + H+ (R01061, EC 1.2.1.12). Catalysed by glyceraldehyde 3-phosphate dehydrogenase (phosphorylating): BRPE67_ACDS22860.
Step 4: D-Glyceraldehyde 3-phosphate <=> Glycerone phosphate (R01015, EC 5.3.1.1). Catalysed by triosephosphate isomerase (TIM): tpiA (BRPE67_ACDS17510).
Step 5: D-Glyceraldehyde 3-phosphate + Glycerone phosphate <=> D-Fructose 1,6-bisphosphate. D-Fructose 1,6-bisphosphate <=> Glycerone phosphate + D-Glyceraldehyde 3-phosphate (R01068, EC 4.1.2.13). Catalysed by fructose-bisphosphate aldolase, class I: BRPE67_DCDS11950; fructose-bisphosphate aldolase, class II: BRPE67_ACDS04630, BRPE67_BCDS01330.
Step 6: D-Fructose 1,6-bisphosphate => D-Fructose 6-phosphate. D-Fructose 1,6-bisphosphate + H2O <=> D-Fructose 6-phosphate + Orthophosphate (R00762, EC 3.1.3.11). Catalysed by fructose-1,6-bisphosphatase I / sedoheptulose-1,7-bisphosphatase: fbp (BRPE67_BCDS01300); fructose-1,6-bisphosphatase I: fbp (BRPE67_ACDS06680).
Step 7: D-Fructose 6-phosphate + D-Glyceraldehyde 3-phosphate <=> D-Erythrose 4-phosphate + D-Xylulose 5-phosphate (R01067, EC 2.2.1.1). Catalysed by transketolase: BRPE67_ACDS11880, BRPE67_ACDS22870, BRPE67_BCDS01320, BRPE67_CCDS04730, BRPE67_CCDS04770, BRPE67_CCDS04780, BRPE67_DCDS09360, BRPE67_DCDS09370.
Step 8: D-Erythrose 4-phosphate + Glycerone phosphate => Sedoheptulose 1,7-bisphosphate. Sedoheptulose 1,7-bisphosphate <=> Glycerone phosphate + D-Erythrose 4-phosphate (R01829, EC 4.1.2.13). Catalysed by fructose-bisphosphate aldolase, class I: BRPE67_DCDS11950; fructose-bisphosphate aldolase, class II: BRPE67_ACDS04630, BRPE67_BCDS01330.
Step 9: From the product of step 7: D-Erythrose 4-phosphate + D-Fructose 6-phosphate <=> Sedoheptulose 7-phosphate + D-Glyceraldehyde 3-phosphate. Sedoheptulose 7-phosphate + D-Glyceraldehyde 3-phosphate <=> D-Erythrose 4-phosphate + D-Fructose 6-phosphate (R08575, EC 2.2.1.2). Catalysed by transaldolase: tal (BRPE67_ACDS07950).
Step 10: From the product of step 8: Sedoheptulose 1,7-bisphosphate => Sedoheptulose 7-phosphate. Sedoheptulose 1,7-bisphosphate + H2O <=> Sedoheptulose 7-phosphate + Orthophosphate (R01845, EC 3.1.3.11, 3.1.3.37). Catalysed by fructose-1,6-bisphosphatase I / sedoheptulose-1,7-bisphosphatase: fbp.
Step 11: Sedoheptulose 7-phosphate + D-Glyceraldehyde 3-phosphate <=> D-Ribose 5-phosphate + D-Xylulose 5-phosphate (R01641, EC 2.2.1.1). Catalysed by transketolase: BRPE67_ACDS11880, BRPE67_ACDS22870, BRPE67_BCDS01320, BRPE67_CCDS04730, BRPE67_CCDS04770, BRPE67_CCDS04780, BRPE67_DCDS09360, BRPE67_DCDS09370.
Step 12: D-Ribose 5-phosphate <=> D-Ribulose 5-phosphate (R01056, EC 5.3.1.6). Catalysed by ribose 5-phosphate isomerase A: rpiA (BRPE67_ACDS16450).
Step 13: From the product of step 11: D-Xylulose 5-phosphate <=> D-Ribulose 5-phosphate. D-Ribulose 5-phosphate <=> D-Xylulose 5-phosphate (R01529, EC 5.1.3.1). Catalysed by ribulose-phosphate 3-epimerase: BRPE67_ACDS23890.
Step 14: D-Ribulose 5-phosphate => D-Ribulose 1,5-bisphosphate. ATP + D-Ribulose 5-phosphate <=> ADP + D-Ribulose 1,5-bisphosphate (R01523, EC 2.7.1.19). Catalysed by phosphoribulokinase: BRPE67_BCDS01310.

## Pentose phosphate pathway (Pentose phosphate cycle) (module M00004, complete in this genome)
Step 1: beta-D-Glucose 6-phosphate => D-Glucono-1,5-lactone 6-phosphate. beta-D-Glucose 6-phosphate + NADP+ <=> D-Glucono-1,5-lactone 6-phosphate + NADPH + H+ (R02736, EC 1.1.1.363, 1.1.1.49). Catalysed by glucose-6-phosphate 1-dehydrogenase: BRPE67_ACDS07170, BRPE67_BCDS00430, BRPE67_BCDS09650. Alternatively: beta-D-Glucose 6-phosphate + NAD+ <=> D-Glucono-1,5-lactone 6-phosphate + NADH + H+ (R10907, EC 1.1.1.363). Catalysed by glucose-6-phosphate 1-dehydrogenase: BRPE67_ACDS07170, BRPE67_BCDS00430, BRPE67_BCDS09650.
Step 2: D-Glucono-1,5-lactone 6-phosphate => 6-Phospho-D-gluconate. D-Glucono-1,5-lactone 6-phosphate + H2O <=> 6-Phospho-D-gluconate (R02035, EC 3.1.1.31). Catalysed by 6-phosphogluconolactonase: BRPE67_ACDS07180; 6-phosphogluconolactonase: BRPE67_ACDS08110, BRPE67_CCDS13460.
Step 3: 6-Phospho-D-gluconate => D-Ribulose 5-phosphate. 6-Phospho-D-gluconate + NADP+ <=> D-Ribulose 5-phosphate + CO2 + NADPH + H+ (R01528, EC 1.1.1.44). Catalysed by 6-phosphogluconate dehydrogenase: BRPE67_ACDS11890, BRPE67_BCDS15910. Alternatively: 6-Phospho-D-gluconate + NAD+ <=> D-Ribulose 5-phosphate + CO2 + NADH + H+ (R10221, EC 1.1.1.343). Catalysed by 6-phosphogluconate dehydrogenase: BRPE67_ACDS11890, BRPE67_BCDS15910.
Step 4: D-Ribulose 5-phosphate <=> D-Xylulose 5-phosphate. Reaction R01529 (BRPE67_ACDS23890), as in step 13 of module M00165.
Step 5: From the product of step 3: D-Ribulose 5-phosphate <=> D-Ribose 5-phosphate. Reaction R01056 (rpiA), as in step 12 of module M00165.
Step 6: D-Ribose 5-phosphate + D-Xylulose 5-phosphate <=> Sedoheptulose 7-phosphate + D-Glyceraldehyde 3-phosphate. Reaction R01641 (BRPE67_ACDS11880, BRPE67_ACDS22870, BRPE67_BCDS01320, BRPE67_CCDS04730, BRPE67_CCDS04770, BRPE67_CCDS04780, BRPE67_DCDS09360, BRPE67_DCDS09370), as in step 11 of module M00165.
Step 7: Sedoheptulose 7-phosphate + D-Glyceraldehyde 3-phosphate <=> D-Erythrose 4-phosphate + D-Fructose 6-phosphate. Reaction R08575 (tal), as in step 9 of module M00165.
Step 8: D-Erythrose 4-phosphate + D-Xylulose 5-phosphate <=> D-Fructose 6-phosphate + D-Glyceraldehyde 3-phosphate. Reaction R01067 (BRPE67_ACDS11880, BRPE67_ACDS22870, BRPE67_BCDS01320, BRPE67_CCDS04730, BRPE67_CCDS04770, BRPE67_CCDS04780, BRPE67_DCDS09360, BRPE67_DCDS09370), as in step 7 of module M00165.
Step 9: D-Fructose 6-phosphate <=> alpha-D-Glucose 6-phosphate. alpha-D-Glucose 6-phosphate <=> D-Fructose 6-phosphate (R13199, EC 5.3.1.9). Catalysed by glucose-6-phosphate isomerase: pgi (BRPE67_ACDS12640).
Step 10: alpha-D-Glucose 6-phosphate <=> beta-D-Glucose 6-phosphate (R02739, EC 5.3.1.9). Catalysed by glucose-6-phosphate isomerase: pgi.

## Citrate cycle (TCA cycle, Krebs cycle) (module M00009, complete in this genome)
Step 1: Acetyl-CoA + Oxaloacetate <=> Citrate. Citrate + CoA <=> Acetyl-CoA + H2O + Oxaloacetate (R00351, EC 2.3.3.1, 2.3.3.5). Catalysed by citrate synthase: BRPE67_BCDS15600, BRPE67_CCDS04640, BRPE67_CCDS06040, BRPE67_DCDS10660; 2-methylcitrate synthase: BRPE67_BCDS13530, BRPE67_BCDS15690.
Step 2: Citrate => Isocitrate. Citrate <=> cis-Aconitate + H2O (R01325, EC 4.2.1.3). Catalysed by aconitate hydratase: BRPE67_BCDS15720, BRPE67_CCDS13470; aconitate hydratase 2 / 2-methylisocitrate dehydratase: BRPE67_CCDS02710. Then: Isocitrate <=> cis-Aconitate + H2O (R01900, EC 4.2.1.3). Catalysed by aconitate hydratase: BRPE67_BCDS15720, BRPE67_CCDS13470; aconitate hydratase 2 / 2-methylisocitrate dehydratase: BRPE67_CCDS02710. Alternatively: Citrate <=> Isocitrate (R01324, EC 4.2.1.3). Catalysed by aconitate hydratase: BRPE67_BCDS15720, BRPE67_CCDS13470; aconitate hydratase 2 / 2-methylisocitrate dehydratase: BRPE67_CCDS02710.
Step 3: Isocitrate => 2-Oxoglutarate. Isocitrate + NADP+ <=> Oxalosuccinate + NADPH + H+ (R01899, EC 1.1.1.42). Catalysed by isocitrate dehydrogenase: BRPE67_ACDS05290, BRPE67_BCDS00840. Then: Oxalosuccinate <=> 2-Oxoglutarate + CO2 (R00268, EC 1.1.1.42). Catalysed by isocitrate dehydrogenase: BRPE67_ACDS05290, BRPE67_BCDS00840. Alternatively: Isocitrate + NADP+ <=> 2-Oxoglutarate + CO2 + NADPH + H+ (R00267, EC 1.1.1.42). Catalysed by isocitrate dehydrogenase: BRPE67_ACDS05290, BRPE67_BCDS00840.
Step 4: 2-Oxoglutarate + Enzyme N6-(lipoyl)lysine => [Dihydrolipoyllysine-residue succinyltransferase] S-succinyldihydrolipoyllysine. 2-Oxoglutarate + Thiamin diphosphate <=> 3-Carboxy-1-hydroxypropyl-ThPP + CO2 (R00621, EC 1.2.4.2). Catalysed by 2-oxoglutarate dehydrogenase E1 component: BRPE67_ACDS16650, BRPE67_BCDS04460. Then: 3-Carboxy-1-hydroxypropyl-ThPP + Enzyme N6-(lipoyl)lysine <=> [Dihydrolipoyllysine-residue succinyltransferase] S-succinyldihydrolipoyllysine + Thiamin diphosphate (R03316, EC 1.2.4.2). Catalysed by 2-oxoglutarate dehydrogenase E1 component: BRPE67_ACDS16650, BRPE67_BCDS04460. Alternatively: 2-Oxoglutarate + Enzyme N6-(lipoyl)lysine <=> [Dihydrolipoyllysine-residue succinyltransferase] S-succinyldihydrolipoyllysine + CO2 (R01700, EC 1.2.4.2). Catalysed by 2-oxoglutarate dehydrogenase E1 component: BRPE67_ACDS16650, BRPE67_BCDS04460.
Step 5: [Dihydrolipoyllysine-residue succinyltransferase] S-succinyldihydrolipoyllysine => Succinyl-CoA + Enzyme N6-(dihydrolipoyl)lysine. Succinyl-CoA + Enzyme N6-(dihydrolipoyl)lysine <=> CoA + [Dihydrolipoyllysine-residue succinyltransferase] S-succinyldihydrolipoyllysine (R02570, EC 2.3.1.61). Catalysed by 2-oxoglutarate dehydrogenase E2 component (dihydrolipoamide succinyltransferase): BRPE67_ACDS16640.
Step 6: Enzyme N6-(dihydrolipoyl)lysine => Enzyme N6-(lipoyl)lysine. Enzyme N6-(dihydrolipoyl)lysine + NAD+ <=> Enzyme N6-(lipoyl)lysine + NADH + H+ (R07618, EC 1.8.1.4). Catalysed by dihydrolipoyl dehydrogenase: BRPE67_ACDS09130, BRPE67_ACDS16630, BRPE67_BCDS01730, BRPE67_BCDS09520, BRPE67_DCDS12990.
Step 7: Succinyl-CoA <=> Succinate. ATP + Succinate + CoA <=> ADP + Orthophosphate + Succinyl-CoA (R00405, EC 6.2.1.5). Catalysed by succinyl-CoA synthetase alpha subunit: BRPE67_ACDS04470, BRPE67_BCDS14560; succinyl-CoA synthetase beta subunit: sucC (BRPE67_ACDS04460), sucC (BRPE67_BCDS14550). Alternatively: Succinyl-CoA + Acetate <=> Acetyl-CoA + Succinate (R10343, EC 2.8.3.18). Catalysed by succinyl-CoA:acetate CoA-transferase: BRPE67_BCDS12510.
Step 8: Succinate <=> Fumarate. Quinone + Succinate <=> Hydroquinone + Fumarate (R02164, EC 1.3.5.1). Catalysed by succinate dehydrogenase flavoprotein subunit: BRPE67_BCDS15630, BRPE67_CCDS01310; succinate dehydrogenase iron-sulfur subunit: BRPE67_BCDS15620, BRPE67_CCDS01320; succinate dehydrogenase cytochrome b subunit: BRPE67_BCDS15650, BRPE67_CCDS01290; succinate dehydrogenase membrane anchor subunit: BRPE67_BCDS15640, BRPE67_CCDS01300.
Step 9: Fumarate <=> (S)-Malate. (S)-Malate <=> Fumarate + H2O (R01082, EC 4.2.1.2). Catalysed by fumarate hydratase, class I: BRPE67_ACDS09400; fumarate hydratase, class II: fumC (BRPE67_ACDS20070), fumC (BRPE67_BCDS04870).
Step 10: (S)-Malate <=> Oxaloacetate. (S)-Malate + NAD+ <=> Oxaloacetate + NADH + H+ (R00342, EC 1.1.1.37). Catalysed by malate dehydrogenase: mdh (BRPE67_BCDS15670).

## Glycolysis, core module involving three-carbon compounds (module M00002, complete in this genome)
Step 1: Glycerone phosphate <=> D-Glyceraldehyde 3-phosphate. Reaction R01015 (tpiA), as in step 4 of module M00165.
Step 2: D-Glyceraldehyde 3-phosphate <=> 3-Phospho-D-glyceroyl phosphate. Reaction R01061 (BRPE67_ACDS22860), as in step 3 of module M00165.
Step 3: 3-Phospho-D-glyceroyl phosphate <=> 3-Phospho-D-glycerate. Reaction R01512 (pgk), as in step 2 of module M00165.
Step 4: 3-Phospho-D-glycerate <=> 2-Phospho-D-glycerate. 2-Phospho-D-glycerate <=> 3-Phospho-D-glycerate (R01518, EC 5.4.2.11). Catalysed by 2,3-bisphosphoglycerate-dependent phosphoglycerate mutase: gpmA (BRPE67_ACDS01910); 2,3-bisphosphoglycerate-dependent phosphoglycerate mutase: BRPE67_ACDS03240.
Step 5: 2-Phospho-D-glycerate <=> Phosphoenolpyruvate. 2-Phospho-D-glycerate <=> Phosphoenolpyruvate + H2O (R00658, EC 4.2.1.11). Catalysed by enolase 1/2/3: eno (BRPE67_ACDS18110), eno (BRPE67_BCDS10780), eno (BRPE67_CCDS05900).
Step 6: Phosphoenolpyruvate => Pyruvate. ATP + Pyruvate <=> ADP + Phosphoenolpyruvate (R00200, EC 2.7.1.40). Catalysed by pyruvate kinase: BRPE67_ACDS04620, BRPE67_ECDS01760.

## Methylcitrate cycle (module M00982, complete in this genome)
Step 1: Oxaloacetate + Propanoyl-CoA <=> 2-Methylcitrate. 2-Methylcitrate + CoA <=> Propanoyl-CoA + Oxaloacetate + H2O (R00931, EC 2.3.3.5). Catalysed by 2-methylcitrate synthase: BRPE67_BCDS13530, BRPE67_BCDS15690.
Step 2: 2-Methylcitrate => 2-Methyl-trans-aconitate. Reaction R11263. No gene is listed for this step.
Step 3: 2-Methyl-trans-aconitate => (Z)-But-2-ene-1,2,3-tricarboxylate. Reaction R11264. No gene is listed for this step.
- Alternative to steps 2-3: 2-Methylcitrate => (Z)-But-2-ene-1,2,3-tricarboxylate. 2-Methylcitrate <=> (Z)-But-2-ene-1,2,3-tricarboxylate + H2O (R04424, EC 4.2.1.79). Catalysed by 2-methylcitrate dehydratase: BRPE67_BCDS13540, BRPE67_BCDS15710.
Step 4: (Z)-But-2-ene-1,2,3-tricarboxylate <=> (2S,3R)-3-Hydroxybutane-1,2,3-tricarboxylate. (2S,3R)-3-Hydroxybutane-1,2,3-tricarboxylate <=> (Z)-But-2-ene-1,2,3-tricarboxylate + H2O (R04425, EC 4.2.1.99). Catalysed by aconitate hydratase 2 / 2-methylisocitrate dehydratase: BRPE67_CCDS02710.
Step 5: (2S,3R)-3-Hydroxybutane-1,2,3-tricarboxylate <=> Succinate. (2S,3R)-3-Hydroxybutane-1,2,3-tricarboxylate <=> Pyruvate + Succinate (R00409, EC 4.1.3.30). Catalysed by isocitrate/methylisocitrate lyase: BRPE67_ACDS10610; methylisocitrate lyase: BRPE67_BCDS13520.
Step 6: Succinate <=> Fumarate. Reaction R02164 (BRPE67_BCDS15630, BRPE67_CCDS01310, BRPE67_BCDS15620, BRPE67_CCDS01320, BRPE67_BCDS15650, BRPE67_CCDS01290, BRPE67_BCDS15640, BRPE67_CCDS01300), as in step 8 of module M00009.
Step 7: Fumarate <=> (S)-Malate. Reaction R01082 (BRPE67_ACDS09400, fumC), as in step 9 of module M00009.
Step 8: (S)-Malate <=> Oxaloacetate. Reaction R00342 (mdh), as in step 10 of module M00009.

## Glyoxylate cycle (module M00012, complete in this genome)
Step 1: Acetyl-CoA + Oxaloacetate <=> Citrate. Reaction R00351 (BRPE67_BCDS15600, BRPE67_CCDS04640, BRPE67_CCDS06040, BRPE67_DCDS10660, BRPE67_BCDS13530, BRPE67_BCDS15690), as in step 1 of module M00009.
Step 2: Citrate => cis-Aconitate. Reaction R01325 (BRPE67_BCDS15720, BRPE67_CCDS13470, BRPE67_CCDS02710), as in step 2 of module M00009.
Step 3: cis-Aconitate => Isocitrate. Reaction R01900 (BRPE67_BCDS15720, BRPE67_CCDS13470, BRPE67_CCDS02710), as in step 2 of module M00009.
Step 4: Isocitrate => Glyoxylate. Isocitrate <=> Succinate + Glyoxylate (R00479, EC 4.1.3.1). Catalysed by isocitrate/methylisocitrate lyase: BRPE67_ACDS10610.
Step 5: Acetyl-CoA + Glyoxylate <=> (S)-Malate. (S)-Malate + CoA <=> Acetyl-CoA + H2O + Glyoxylate (R00472, EC 2.3.3.9). Catalysed by malate synthase: BRPE67_ACDS10570, glcB (BRPE67_DCDS11240).
Step 6: (S)-Malate <=> Oxaloacetate. Reaction R00342 (mdh), as in step 10 of module M00009.

## Entner-Doudoroff pathway, glucose-6P => glyceraldehyde-3P + pyruvate (module M00008, complete in this genome)
Step 1: beta-D-Glucose 6-phosphate => D-Glucono-1,5-lactone 6-phosphate. Reaction R02736 (BRPE67_ACDS07170, BRPE67_BCDS00430, BRPE67_BCDS09650), as in step 1 of module M00004.
Step 2: D-Glucono-1,5-lactone 6-phosphate => 6-Phospho-D-gluconate. Reaction R02035 (BRPE67_ACDS07180, BRPE67_ACDS08110, BRPE67_CCDS13460), as in step 2 of module M00004.
Step 3: 6-Phospho-D-gluconate => 2-Dehydro-3-deoxy-6-phospho-D-gluconate. 6-Phospho-D-gluconate <=> 2-Dehydro-3-deoxy-6-phospho-D-gluconate + H2O (R02036, EC 4.2.1.12). Catalysed by phosphogluconate dehydratase: BRPE67_ACDS22700.
Step 4: 2-Dehydro-3-deoxy-6-phospho-D-gluconate <=> D-Glyceraldehyde 3-phosphate + Pyruvate (R05605, EC 4.1.2.14). Catalysed by 2-dehydro-3-deoxyphosphogluconate aldolase / (4S)-4-hydroxy-2-oxoglutarate aldolase: BRPE67_ACDS22690.

## Glycine cleavage system (module M00621, complete in this genome)
Step 1: Glycine + Lipoylprotein <=> [Protein]-S8-aminomethyldihydrolipoyllysine + CO2 (R03425, EC 1.4.4.2). Catalysed by glycine cleavage system P protein (glycine dehydrogenase): gcvP (BRPE67_ACDS26710).
Step 2: [Protein]-S8-aminomethyldihydrolipoyllysine + Tetrahydrofolate <=> Dihydrolipoylprotein + 5,10-Methylenetetrahydrofolate + Ammonia (R04125, EC 2.1.2.10). Catalysed by glycine cleavage system T protein (aminomethyltransferase): gcvT (BRPE67_ACDS26730).
Step 3: Dihydrolipoylprotein => Lipoylprotein. Dihydrolipoylprotein + NAD+ <=> Lipoylprotein + NADH + H+ (R03815, EC 1.8.1.4). Catalysed by dihydrolipoyl dehydrogenase: BRPE67_ACDS09130, BRPE67_ACDS16630, BRPE67_BCDS01730, BRPE67_BCDS09520, BRPE67_DCDS12990.
Step 4: From the substrate of step 2: Glycine + Tetrahydrofolate => Ammonia + 5,10-Methylenetetrahydrofolate. Glycine + Tetrahydrofolate + NAD+ <=> 5,10-Methylenetetrahydrofolate + Ammonia + CO2 + NADH + H+ (R01221, EC 1.4.1.27). Catalysed by glycine cleavage system P protein (glycine dehydrogenase): gcvP; dihydrolipoyl dehydrogenase: BRPE67_ACDS09130, BRPE67_ACDS16630, BRPE67_BCDS01730, BRPE67_BCDS09520, BRPE67_DCDS12990; glycine cleavage system T protein (aminomethyltransferase): gcvT; glycine cleavage system H protein: gcvH (BRPE67_ACDS26720).

## Serine biosynthesis, glycerate-3P => serine (module M00020, complete in this genome)
Step 1: 3-Phospho-D-glycerate => 3-Phosphonooxypyruvate. 3-Phospho-D-glycerate + NAD+ <=> 3-Phosphonooxypyruvate + NADH + H+ (R01513, EC 1.1.1.95). Catalysed by D-3-phosphoglycerate dehydrogenase / 2-oxoglutarate reductase: BRPE67_ACDS00190, BRPE67_CCDS09950, BRPE67_DCDS02980, BRPE67_DCDS04840.
Step 2: 3-Phosphonooxypyruvate => O-Phospho-L-serine. O-Phospho-L-serine + 2-Oxoglutarate <=> 3-Phosphonooxypyruvate + L-Glutamate (R04173, EC 2.6.1.52). Catalysed by phosphoserine aminotransferase: serC (BRPE67_ACDS20540).
Step 3: O-Phospho-L-serine => L-Serine. O-Phospho-L-serine + H2O <=> L-Serine + Orthophosphate (R00582, EC 3.1.3.3). Catalysed by phosphoserine phosphatase: serB (BRPE67_ACDS15630).

## Phosphate acetyltransferase-acetate kinase pathway, acetyl-CoA => acetate (module M00579, complete in this genome)
Step 1: Acetyl-CoA <=> Acetyl phosphate. Acetyl-CoA + Orthophosphate <=> CoA + Acetyl phosphate (R00230, EC 2.3.1.8). Catalysed by phosphate acetyltransferase: BRPE67_CCDS00490, BRPE67_DCDS04530.
Step 2: Acetyl phosphate <=> Acetate. ATP + Acetate <=> ADP + Acetyl phosphate (R00315, EC 2.7.2.1). Catalysed by acetate kinase: ackA (BRPE67_DCDS04540).

## Glycolysis (Embden-Meyerhof pathway), glucose => pyruvate (module M00001, partly present)
Step 1: alpha-D-Glucose => alpha-D-Glucose 6-phosphate. ATP + alpha-D-Glucose <=> ADP + alpha-D-Glucose 6-phosphate (R01786, EC 2.7.1.2). Catalysed by glucokinase: BRPE67_ACDS07190. Alternatively: Polyphosphate + alpha-D-Glucose <=> Polyphosphate + alpha-D-Glucose 6-phosphate (R02189, EC 2.7.1.63). Catalysed by polyphosphate glucokinase: BRPE67_BCDS09640.
Step 2: alpha-D-Glucose 6-phosphate <=> D-Fructose 6-phosphate. Reaction R13199 (pgi), as in step 9 of module M00004.
Step 3: D-Fructose 6-phosphate => D-Fructose 1,6-bisphosphate. Reaction R00756 or R05805. No gene is listed for this step.
Step 4: D-Fructose 1,6-bisphosphate <=> Glycerone phosphate + D-Glyceraldehyde 3-phosphate. Reaction R01068 (BRPE67_DCDS11950, BRPE67_ACDS04630, BRPE67_BCDS01330), as in step 5 of module M00165.
Step 5: Glycerone phosphate <=> D-Glyceraldehyde 3-phosphate. Reaction R01015 (tpiA), as in step 4 of module M00165.
Step 6: D-Glyceraldehyde 3-phosphate <=> 3-Phospho-D-glyceroyl phosphate. Reaction R01061 (BRPE67_ACDS22860), as in step 3 of module M00165.
Step 7: 3-Phospho-D-glyceroyl phosphate <=> 3-Phospho-D-glycerate. Reaction R01512 (pgk), as in step 2 of module M00165.
Step 8: 3-Phospho-D-glycerate <=> 2-Phospho-D-glycerate. Reaction R01518 (gpmA, BRPE67_ACDS03240), as in step 4 of module M00002.
Step 9: 2-Phospho-D-glycerate <=> Phosphoenolpyruvate. Reaction R00658 (eno), as in step 5 of module M00002.
Step 10: Phosphoenolpyruvate => Pyruvate. Reaction R00200 (BRPE67_ACDS04620, BRPE67_ECDS01760), as in step 6 of module M00002.

## Photorespiration (module M00532, partly present)
Step 1: D-Ribulose 1,5-bisphosphate => 2-Phosphoglycolate + 3-Phospho-D-glycerate. D-Ribulose 1,5-bisphosphate + Oxygen <=> 3-Phospho-D-glycerate + 2-Phosphoglycolate (R03140, EC 4.1.1.39). Catalysed by ribulose-bisphosphate carboxylase large chain: cbbL; ribulose-bisphosphate carboxylase small chain: BRPE67_BCDS01280.
Step 2: 2-Phosphoglycolate => Glycolate. Reaction R01334. No gene is listed for this step.
Step 3: Glycolate + Oxygen => Glyoxylate + Hydrogen peroxide. Reaction R00475. No gene is listed for this step.
Step 4: Hydrogen peroxide => Oxygen. 2 Hydrogen peroxide <=> Oxygen + 2 H2O (R00009, EC 1.11.1.6). Catalysed by catalase: BRPE67_ACDS03560, BRPE67_BCDS13900, BRPE67_CCDS00120, BRPE67_CCDS00430, BRPE67_CCDS08410.
Step 5: From the product of step 3: Glyoxylate + L-Glutamate => 2-Oxoglutarate + Glycine. Glycine + 2-Oxoglutarate <=> Glyoxylate + L-Glutamate (R00372, EC 2.6.1.44). Catalysed by alanine-glyoxylate transaminase / serine-glyoxylate transaminase / serine-pyruvate transaminase: BRPE67_DCDS09690.
- Alternative to step 5: Glyoxylate => Glycine. L-Alanine + Glyoxylate <=> Pyruvate + Glycine (R00369, EC 2.6.1.44). Catalysed by alanine-glyoxylate transaminase / serine-glyoxylate transaminase / serine-pyruvate transaminase: BRPE67_DCDS09690.
Step 6: Glycine => L-Serine. 5,10-Methylenetetrahydrofolate + Glycine + H2O <=> Tetrahydrofolate + L-Serine (R00945, EC 2.1.2.1). Catalysed by glycine hydroxymethyltransferase: glyA (BRPE67_ACDS22380), glyA (BRPE67_CCDS15050), glyA (BRPE67_DCDS08450).
Step 7: L-Serine + Glyoxylate <=> Hydroxypyruvate + Glycine (R00588, EC 2.6.1.45). Catalysed by alanine-glyoxylate transaminase / serine-glyoxylate transaminase / serine-pyruvate transaminase: BRPE67_DCDS09690.
Step 8: Hydroxypyruvate => D-Glycerate. D-Glycerate + NAD+ <=> Hydroxypyruvate + NADH + H+ (R01388, EC 1.1.1.29). Catalysed by glycerate dehydrogenase: BRPE67_CCDS04720.
Step 9: D-Glycerate => 3-Phospho-D-glycerate. Reaction R01514. No gene is listed for this step.
Step 10: From the product of step 7: Glycine => Ammonia. Reaction R01221 (gcvP, BRPE67_ACDS09130, BRPE67_ACDS16630, BRPE67_BCDS01730, BRPE67_BCDS09520, BRPE67_DCDS12990, gcvT, gcvH), as in step 4 of module M00621.

## Formaldehyde assimilation, serine pathway (module M00346, partly present)
Step 1: Glycine => L-Serine. Reaction R00945 (glyA), as in step 6 of module M00532.
Step 2: L-Serine => Hydroxypyruvate. Reaction R00588 (BRPE67_DCDS09690), as in step 7 of module M00532.
Step 3: Hydroxypyruvate => D-Glycerate. Reaction R01388 (BRPE67_CCDS04720), as in step 8 of module M00532.
Step 4: D-Glycerate => 2-Phospho-D-glycerate. D-Glycerate + ATP <=> 2-Phospho-D-glycerate + ADP (R08572, EC 2.7.1.165). Catalysed by glycerate 2-kinase: BRPE67_BCDS10770, BRPE67_CCDS05910.
Step 5: 2-Phospho-D-glycerate <=> Phosphoenolpyruvate. Reaction R00658 (eno), as in step 5 of module M00002.
Step 6: Phosphoenolpyruvate => Oxaloacetate. Orthophosphate + Oxaloacetate <=> H2O + Phosphoenolpyruvate + CO2 (R00345, EC 4.1.1.31). Catalysed by phosphoenolpyruvate carboxylase: ppc (BRPE67_ACDS06220).
Step 7: Oxaloacetate <=> (S)-Malate. Reaction R00342 (mdh), as in step 10 of module M00009.
Step 8: (S)-Malate => L-Malyl-CoA. Reaction R01256. No gene is listed for this step.
Step 9: L-Malyl-CoA <=> Glyoxylate. Reaction R00473. No gene is listed for this step.
Step 10: Glyoxylate => Glycine. Reaction R00588 (BRPE67_DCDS09690), as in step 7 of module M00532.

## Further reactions
- Acetyl-CoA => Malonyl-CoA. ATP + Acetyl-CoA + HCO3- <=> ADP + Orthophosphate + Malonyl-CoA (R00742, EC 6.4.1.2). Catalysed by acetyl-CoA carboxylase, biotin carboxylase subunit: BRPE67_ACDS23170; acetyl-CoA carboxylase carboxyl transferase subunit alpha: accA (BRPE67_ACDS17800); acetyl-CoA carboxylase carboxyl transferase subunit beta: accD (BRPE67_BCDS15490); acetyl-CoA carboxylase biotin carboxyl carrier protein: BRPE67_ACDS23160.
- (R)-Methylmalonyl-CoA <=> Succinyl-CoA (R00833, EC 5.4.99.2). Catalysed by methylmalonyl-CoA mutase: BRPE67_BCDS03390.
- 3-Methylfumaryl-CoA => (3S)-Citramalyl-CoA. 3-Methylfumaryl-CoA + H2O <=> (3S)-Citramalyl-CoA (R09282, EC 4.2.1.153). Catalysed by 3-methylfumaryl-CoA hydratase: BRPE67_CCDS03790, BRPE67_DCDS07810.
- Crotonoyl-CoA <=> (S)-3-Hydroxybutanoyl-CoA. (S)-3-Hydroxybutanoyl-CoA <=> Crotonoyl-CoA + H2O (R03026, EC 4.2.1.150). Catalysed by short-chain-enoyl-CoA hydratase: BRPE67_CCDS12260, BRPE67_CCDS12310, BRPE67_DCDS09650.
- (S)-3-Hydroxybutanoyl-CoA <=> Acetoacetyl-CoA. (S)-3-Hydroxybutanoyl-CoA + NAD+ <=> Acetoacetyl-CoA + NADH + H+ (R01975, EC 1.1.1.35). Catalysed by 3-hydroxyacyl-CoA dehydrogenase: BRPE67_ACDS02980, BRPE67_ACDS12750, BRPE67_CCDS01670.
- Acetoacetyl-CoA <=> Acetyl-CoA. 2 Acetyl-CoA <=> CoA + Acetoacetyl-CoA (R00238, EC 2.3.1.9). Catalysed by acetyl-CoA C-acetyltransferase: BRPE67_ACDS00960, BRPE67_ACDS12770, BRPE67_ACDS15660, BRPE67_ACDS15720, BRPE67_ACDS16550, BRPE67_CCDS11680, BRPE67_DCDS07570, BRPE67_DCDS13380, BRPE67_FCDS01720.
- Pyruvate => Phosphoenolpyruvate. ATP + Pyruvate + H2O <=> AMP + Phosphoenolpyruvate + Orthophosphate (R00199, EC 2.7.9.2). Catalysed by pyruvate, water dikinase: BRPE67_ACDS11110.
- Acetoacetyl-CoA <=> (R)-3-Hydroxybutanoyl-CoA. (R)-3-Hydroxybutanoyl-CoA + NADP+ <=> Acetoacetyl-CoA + NADPH + H+ (R01977, EC 1.1.1.36). Catalysed by acetoacetyl-CoA reductase: BRPE67_ACDS15710, BRPE67_DCDS13370.
- CO2 <=> Formylmethanofuran. Formylmethanofuran + 2 Oxidized ferredoxin + H2O <=> Methanofuran + 2 Reduced ferredoxin + CO2 + 2 H+ (R03015, EC 1.2.7.12). Catalysed by formylmethanofuran dehydrogenase subunit A: BRPE67_BCDS01190; formylmethanofuran dehydrogenase subunit B: BRPE67_BCDS01200; formylmethanofuran dehydrogenase subunit C: BRPE67_BCDS01170.
- Formylmethanofuran => 5-Formyl-5,6,7,8-tetrahydromethanopterin. Formylmethanofuran + 5,6,7,8-Tetrahydromethanopterin <=> Methanofuran + 5-Formyl-5,6,7,8-tetrahydromethanopterin (R03390, EC 2.3.1.101). Catalysed by formylmethanofuran--tetrahydromethanopterin N-formyltransferase: ffsA (BRPE67_BCDS01180).
- 5-Formyl-5,6,7,8-tetrahydromethanopterin <=> 5,10-Methenyltetrahydromethanopterin. 5,10-Methenyltetrahydromethanopterin + H2O <=> 5-Formyl-5,6,7,8-tetrahydromethanopterin + H+ (R03464, EC 3.5.4.27). Catalysed by methenyltetrahydromethanopterin cyclohydrolase: BRPE67_BCDS01450.
- Acetate => Acetyl-CoA. ATP + Acetate + CoA <=> AMP + Diphosphate + Acetyl-CoA (R00235, EC 6.2.1.1). Catalysed by acetyl-CoA synthetase: acsA (BRPE67_ACDS09430), BRPE67_BCDS14320, BRPE67_DCDS01770, BRPE67_DCDS07580.
- 10-Formyltetrahydrofolate => 5,10-Methenyltetrahydrofolate. 5,10-Methenyltetrahydrofolate + H2O <=> 10-Formyltetrahydrofolate + H+ (R01655, EC 3.5.4.9). Catalysed by methylenetetrahydrofolate dehydrogenase (NADP+) / methenyltetrahydrofolate cyclohydrolase: folD (BRPE67_ACDS09060).
- 5,10-Methenyltetrahydrofolate => 5,10-Methylenetetrahydrofolate. 5,10-Methylenetetrahydrofolate + NADP+ <=> 5,10-Methenyltetrahydrofolate + NADPH (R01220, EC 1.5.1.5). Catalysed by methylenetetrahydrofolate dehydrogenase (NADP+) / methenyltetrahydrofolate cyclohydrolase: folD.
- 5,10-Methylenetetrahydrofolate => 5-Methyltetrahydrofolate. 5-Methyltetrahydrofolate + NAD+ <=> 5,10-Methylenetetrahydrofolate + NADH + H+ (R07168, EC 1.5.1.54). Catalysed by methylenetetrahydrofolate reductase (NADH): BRPE67_ACDS26230.
- 3-Oxopropanoate => Acetyl-CoA. 3-Oxopropanoate + CoA + NAD+ <=> Acetyl-CoA + CO2 + NADH + H+ (R00705, EC 1.2.1.18, 1.2.1.27). Catalysed by malonate-semialdehyde dehydrogenase (acetylating) / methylmalonate-semialdehyde dehydrogenase: BRPE67_BCDS09550, BRPE67_DCDS11910.
- 3-Oxopropanoate => Acetyl-CoA. 3-Oxopropanoate + CoA + NADP+ <=> Acetyl-CoA + CO2 + NADPH + H+ (R00706, EC 1.2.1.18). Catalysed by malonate-semialdehyde dehydrogenase (acetylating) / methylmalonate-semialdehyde dehydrogenase: BRPE67_BCDS09550, BRPE67_DCDS11910.
- 2-Dehydro-3-deoxy-D-gluconate => 2-Dehydro-3-deoxy-6-phospho-D-gluconate. ATP + 2-Dehydro-3-deoxy-D-gluconate <=> ADP + 2-Dehydro-3-deoxy-6-phospho-D-gluconate (R01541, EC 2.7.1.45). Catalysed by 2-dehydro-3-deoxygluconokinase: pfkB (BRPE67_ACDS15330), BRPE67_ACDS15670.
- (S)-Malate <=> Pyruvate + CO2. (S)-Malate + NADP+ <=> Pyruvate + CO2 + NADPH + H+ (R00216, EC 1.1.1.40). Catalysed by malate dehydrogenase (oxaloacetate-decarboxylating)(NADP+): BRPE67_ACDS22930, BRPE67_ACDS25610, BRPE67_CCDS10480.
- L-Serine => O-Acetyl-L-serine. L-Serine + Acetyl-CoA <=> O-Acetyl-L-serine + CoA (R00586, EC 2.3.1.30). Catalysed by serine O-acetyltransferase: BRPE67_ACDS17870, BRPE67_BCDS05140.
- D-Ribose 5-phosphate <=> 5-Phospho-alpha-D-ribose 1-diphosphate. ATP + D-Ribose 5-phosphate <=> AMP + 5-Phospho-alpha-D-ribose 1-diphosphate (R01049, EC 2.7.6.1). Catalysed by ribose-phosphate pyrophosphokinase: prs (BRPE67_ACDS02360).
- 2-Oxoglutarate <=> L-Glutamate. L-Glutamate + NADP+ + H2O <=> 2-Oxoglutarate + Ammonia + NADPH + H+ (R00248, EC 1.4.1.3). Catalysed by glutamate dehydrogenase (NAD(P)+): BRPE67_ACDS03090.
- Pyruvate => Acetyl-CoA. Pyruvate + CoA + NAD+ <=> Acetyl-CoA + CO2 + NADH + H+ (R00209, EC 1.2.1.104). Catalysed by pyruvate dehydrogenase E1 component: BRPE67_ACDS09110, BRPE67_BCDS06060; dihydrolipoyl dehydrogenase: BRPE67_ACDS09130, BRPE67_ACDS16630, BRPE67_BCDS01730, BRPE67_BCDS09520, BRPE67_DCDS12990; pyruvate dehydrogenase E2 component (dihydrolipoyllysine-residue acetyltransferase): BRPE67_ACDS09120, BRPE67_DCDS00140.
- Succinate semialdehyde <=> 4-Hydroxybutanoic acid. 4-Hydroxybutanoic acid + NAD+ <=> Succinate semialdehyde + NADH + H+ (R01644, EC 1.1.1.61). Catalysed by 4-hydroxybutyrate dehydrogenase: BRPE67_CCDS13020, BRPE67_DCDS11290.
- (S)-3-Hydroxybutanoyl-CoA <=> Acetoacetyl-CoA. (S)-3-Hydroxybutanoyl-CoA + NADP+ <=> Acetoacetyl-CoA + NADPH + H+ (R01976, EC 1.1.1.157). Catalysed by 3-hydroxybutyryl-CoA dehydrogenase: BRPE67_ACDS14950, BRPE67_ACDS17260, BRPE67_BCDS14220.
- 2-Oxoglutarate => Succinyl-CoA. 2-Oxoglutarate + CoA + NAD+ <=> Succinyl-CoA + CO2 + NADH + H+ (R08549, EC 1.2.1.105). Catalysed by 2-oxoglutarate dehydrogenase E1 component: BRPE67_ACDS16650, BRPE67_BCDS04460; dihydrolipoyl dehydrogenase: BRPE67_ACDS09130, BRPE67_ACDS16630, BRPE67_BCDS01730, BRPE67_BCDS09520, BRPE67_DCDS12990; 2-oxoglutarate dehydrogenase E2 component (dihydrolipoamide succinyltransferase): BRPE67_ACDS16640.
- alpha-D-Glucose 6-phosphate <=> beta-D-Fructose 6-phosphate (R02740, EC 5.3.1.9). Catalysed by glucose-6-phosphate isomerase: pgi.
- L-Serine => Ammonia + Pyruvate. L-Serine <=> Pyruvate + Ammonia (R00220, EC 4.3.1.17, 4.3.1.19). Catalysed by L-serine dehydratase: BRPE67_ACDS26690, BRPE67_BCDS16620; threonine dehydratase: BRPE67_ACDS02820, BRPE67_ACDS12380, eutB (BRPE67_BCDS06260).
- Formylmethanofuran => Formate. Formylmethanofuran + H2O <=> Formate + Methanofuran (R08060, EC 1.2.7.12). Catalysed by formylmethanofuran dehydrogenase subunit A: BRPE67_BCDS01190; formylmethanofuran dehydrogenase subunit B: BRPE67_BCDS01200; formylmethanofuran dehydrogenase subunit C: BRPE67_BCDS01170.
- Formate => CO2. Formate + NAD+ <=> H+ + CO2 + NADH (R00519, EC 1.17.1.9). Catalysed by formate dehydrogenase major subunit: BRPE67_ACDS20640, BRPE67_BCDS02770, BRPE67_BCDS02780; formate dehydrogenase iron-sulfur subunit: BRPE67_ACDS20630, BRPE67_BCDS02790; formate dehydrogenase subunit delta: BRPE67_ACDS20650; formate dehydrogenase subunit gamma: BRPE67_ACDS20620, BRPE67_BCDS02800.
- 5,10-Methylenetetrahydromethanopterin => 5,10-Methenyltetrahydromethanopterin. 5,10-Methylenetetrahydromethanopterin + NADP+ <=> 5,10-Methenyltetrahydromethanopterin + NADPH (R08059, EC 1.5.1.-). Catalysed by methylene-tetrahydromethanopterin dehydrogenase: BRPE67_BCDS01470.
- D-Gluconic acid => 6-Phospho-D-gluconate. ATP + D-Gluconic acid <=> ADP + 6-Phospho-D-gluconate (R01737, EC 2.7.1.12). Catalysed by gluconokinase: BRPE67_ACDS22660.
- Formaldehyde => Formate. S-Formylglutathione + H2O <=> Formate + Glutathione (R00527, EC 3.1.2.12). Catalysed by S-formylglutathione hydrolase: BRPE67_ACDS04900.
- Formaldehyde => Formate. Formaldehyde + NAD+ + H2O <=> Formate + NADH + H+ (R00604, EC 1.2.1.46). Catalysed by glutathione-independent formaldehyde dehydrogenase: BRPE67_BCDS01620, BRPE67_BCDS16410.
- Formaldehyde => Formate. S-(Hydroxymethyl)glutathione + NAD+ <=> S-Formylglutathione + NADH + H+ (R06983, EC 1.1.1.284). Catalysed by S-(hydroxymethyl)glutathione dehydrogenase / alcohol dehydrogenase: BRPE67_ACDS04890, BRPE67_CCDS12420, BRPE67_CCDS12690.
- Formaldehyde => 5,10-Methylenetetrahydromethanopterin. 5,6,7,8-Tetrahydromethanopterin + Formaldehyde <=> 5,10-Methylenetetrahydromethanopterin + H2O (R08058, EC 4.2.1.147). Catalysed by 5,6,7,8-tetrahydromethanopterin hydro-lyase: BRPE67_BCDS01420, BRPE67_DCDS01480, BRPE67_DCDS01680.
- Formamide => Formate + Ammonia. Formamide + H2O <=> Formate + Ammonia (R00524, EC 3.5.1.49). Catalysed by formamidase: fmdA (BRPE67_BCDS04650).
- Links beta-D-Glucose and D-Glucono-1,5-lactone. beta-D-Glucose + NAD+ <=> D-Glucono-1,5-lactone + NADH + H+ (R01520, EC 1.1.1.47). Catalysed by glucose 1-dehydrogenase: BRPE67_BCDS09510.
- D-Glucono-1,5-lactone => D-Gluconic acid. D-Glucono-1,5-lactone + H2O <=> D-Gluconic acid (R01519, EC 3.1.1.17). Catalysed by gluconolactonase: BRPE67_BCDS05070, BRPE67_CCDS05510, BRPE67_CCDS05700, BRPE67_CCDS08400, BRPE67_CCDS14180, BRPE67_DCDS04850.
- Links beta-D-Glucose and D-Glucono-1,5-lactone. beta-D-Glucose + NADP+ <=> D-Glucono-1,5-lactone + NADPH + H+ (R01521, EC 1.1.1.47). Catalysed by glucose 1-dehydrogenase: BRPE67_BCDS09510.

## Modules complete in this genome
- Serine biosynthesis, glycerate-3P => serine (M00020)
- Citrate cycle, first carbon oxidation, oxaloacetate => 2-oxoglutarate (M00010)
- Citrate cycle, second carbon oxidation, 2-oxoglutarate => oxaloacetate (M00011)
- Glyoxylate cycle (M00012)
- Glycolysis, core module involving three-carbon compounds (M00002)
- Pentose phosphate pathway (Pentose phosphate cycle) (M00004)
- PRPP biosynthesis, ribose-5P => PRPP (M00005)
- Pentose phosphate pathway, oxidative phase, glucose-6P => ribulose-5P (M00006)
- Pentose phosphate pathway, non-oxidative phase, fructose-6P => ribose-5P (M00007)
- Entner-Doudoroff pathway, glucose-6P => glyceraldehyde-3P + pyruvate (M00008)
- Citrate cycle (TCA cycle, Krebs cycle) (M00009)
- Glycine cleavage system (M00621)
- Phosphate acetyltransferase-acetate kinase pathway, acetyl-CoA => acetate (M00579)
- CAM (Crassulacean acid metabolism), dark (M00168)
- Pyruvate oxidation, pyruvate => acetyl-CoA (M00307)
- Reductive pentose phosphate cycle (Calvin cycle) (M00165)
- Methylcitrate cycle (M00982)
